Metabolic pathways - Enterobacter hormaechei subsp. xiangfangensis 34399 (part 10 of 10)
KEGG pathway eclx01100
Organism: Enterobacter hormaechei subsp. xiangfangensis 34399 (Prokaryotes > Bacteria > Enterobacteria > Enterobacter)
Projected from a reference pathway through KEGG orthologs, so not all of it need apply to this organism.

## Further reactions
Deoxyuridine <=> dUMP. dUMP + H2O <=> Deoxyuridine + Orthophosphate (R02102, EC 3.1.3.5, 3.1.3.89, 3.1.3.-). Catalysed by 5'-nucleotidase: LI66_06085; 5'/3'-nucleotidase: surE; 5'-nucleotidase: LI66_17125; 5'-deoxynucleotidase: LI66_15370; pyrimidine 5'-nucleotidase: LI66_03185; 5'-nucleotidase / UDP-sugar diphosphatase: ushA.
Deoxyuridine <=> Uracil. Deoxyuridine + Orthophosphate <=> Uracil + 2-Deoxy-D-ribose 1-phosphate (R02484, EC 2.4.2.3, 2.4.2.4, 2.4.2.1). Catalysed by uridine phosphorylase: LI66_01030; thymidine phosphorylase: LI66_03230; purine-nucleoside phosphorylase: deoD.
(R)-Lactaldehyde <=> Methylglyoxal. (R)-Lactaldehyde + NAD+ <=> Methylglyoxal + NADH + H+ (R02527, EC 1.1.1.79). Catalysed by glyoxylate/hydroxypyruvate reductase: ghrA.
(R)-S-Lactoylglutathione <=> Methylglyoxal. (R)-S-Lactoylglutathione <=> Glutathione + Methylglyoxal (R02530, EC 4.4.1.5). Catalysed by lactoylglutathione lyase: LI66_09580, LI66_11695.
Mannitol <=> D-Mannitol 1-phosphate. Protein N(pi)-phospho-L-histidine + Mannitol <=> Protein histidine + D-Mannitol 1-phosphate (R02704, EC 2.7.1.197). Catalysed by mannitol PTS system EIICBA or EIICB component: LI66_21965.
beta-D-Fructose 6-phosphate <=> alpha-D-Glucose 6-phosphate. alpha-D-Glucose 6-phosphate <=> beta-D-Fructose 6-phosphate (R02740, EC 5.3.1.9). Catalysed by glucose-6-phosphate isomerase: pgi.
2-Deoxy-D-ribose 1-phosphate <=> 2-Deoxy-D-ribose 5-phosphate (R02749, EC 5.4.2.7). Catalysed by phosphopentomutase: LI66_03235.
2-Deoxy-D-ribose 5-phosphate <=> D-Glyceraldehyde 3-phosphate. 2-Deoxy-D-ribose 5-phosphate <=> D-Glyceraldehyde 3-phosphate + Acetaldehyde (R01066, EC 4.1.2.4). Catalysed by deoxyribose-phosphate aldolase: LI66_03225.
2-Deoxy-D-ribose 5-phosphate <=> Deoxyribose. 2-Deoxy-D-ribose 5-phosphate + ADP <=> Deoxyribose + ATP (R02750, EC 2.7.1.15). Catalysed by ribokinase: LI66_22655.
3-Oxoacyl-[acyl-carrier protein] <=> (3R)-3-Hydroxyacyl-[acyl-carrier protein]. (3R)-3-Hydroxyacyl-[acyl-carrier protein] + NADP+ <=> 3-Oxoacyl-[acyl-carrier protein] + NADPH + H+ (R02767, EC 1.1.1.100). Catalysed by 3-oxoacyl-[acyl-carrier protein] reductase: LI66_05715, fabG.
(3R)-3-Hydroxyacyl-[acyl-carrier protein] <=> trans-2,3-Dehydroacyl-[acyl-carrier protein]. (3R)-3-Hydroxyacyl-[acyl-carrier protein] <=> trans-2,3-Dehydroacyl-[acyl-carrier protein] + H2O (R10208, EC 4.2.1.59). Catalysed by 3-hydroxyacyl-[acyl-carrier protein] dehydratase / trans-2-decenoyl-[acyl-carrier protein] isomerase: LI66_07700; 3-hydroxyacyl-[acyl-carrier-protein] dehydratase: LI66_04125.
UDP-N-acetylmuramoyl-L-alanine <=> UDP-N-acetylmuramoyl-L-alanyl-D-glutamate. ATP + UDP-N-acetylmuramoyl-L-alanine + D-Glutamate <=> ADP + Orthophosphate + UDP-N-acetylmuramoyl-L-alanyl-D-glutamate (R02783, EC 6.3.2.9). Catalysed by UDP-N-acetylmuramoylalanine--D-glutamate ligase: murD (LI66_03670).
UDP-N-acetylmuramoyl-L-alanyl-gamma-D-glutamyl-L-lysine <=> UDPMurNAc(oyl-L-Ala-D-gamma-Glu-L-Lys-D-Ala-D-Ala). ATP + UDP-N-acetylmuramoyl-L-alanyl-gamma-D-glutamyl-L-lysine + D-Alanyl-D-alanine <=> ADP + Orthophosphate + UDPMurNAc(oyl-L-Ala-D-gamma-Glu-L-Lys-D-Ala-D-Ala) (R04573, EC 6.3.2.10). Catalysed by UDP-N-acetylmuramoyl-tripeptide--D-alanyl-D-alanine ligase: murF.
UDPMurNAc(oyl-L-Ala-D-gamma-Glu-L-Lys-D-Ala-D-Ala) <=> MurAc(oyl-L-Ala-D-gamma-Glu-L-Lys-D-Ala-D-Ala)-diphospho-undecaprenol. UDPMurNAc(oyl-L-Ala-D-gamma-Glu-L-Lys-D-Ala-D-Ala) + di-trans,poly-cis-Undecaprenyl phosphate <=> UMP + MurAc(oyl-L-Ala-D-gamma-Glu-L-Lys-D-Ala-D-Ala)-diphospho-undecaprenol (R05629, EC 2.7.8.13). Catalysed by phospho-N-acetylmuramoyl-pentapeptide-transferase: mraY.
MurAc(oyl-L-Ala-D-gamma-Glu-L-Lys-D-Ala-D-Ala)-diphospho-undecaprenol <=> Undecaprenyl-diphospho-N-acetylmuramoyl-(N-acetylglucosamine)-L-alanyl-gamma-D-glutamyl-L-lysyl-D-alanyl-D-alanine. MurAc(oyl-L-Ala-D-gamma-Glu-L-Lys-D-Ala-D-Ala)-diphospho-undecaprenol + UDP-N-acetyl-alpha-D-glucosamine <=> Undecaprenyl-diphospho-N-acetylmuramoyl-(N-acetylglucosamine)-L-alanyl-gamma-D-glutamyl-L-lysyl-D-alanyl-D-alanine + UDP (R05662, EC 2.4.1.227). Catalysed by UDP-N-acetylglucosamine--N-acetylmuramyl-(pentapeptide) pyrophosphoryl-undecaprenol N-acetylglucosamine transferase: murG.
XTP <=> Xanthosine 5'-phosphate. XTP + H2O <=> Xanthosine 5'-phosphate + Diphosphate (R02720, EC 3.6.1.66). Catalysed by XTP/dITP diphosphohydrolase: LI66_18780.
Pantetheine <=> Pantetheine 4'-phosphate. ATP + Pantetheine <=> ADP + Pantetheine 4'-phosphate (R02971, EC 2.7.1.33). Catalysed by type I pantothenate kinase: LI66_01205.
UDP-N-acetylmuramoyl-L-alanine <=> UDP-N-acetylmuramate. ATP + UDP-N-acetylmuramate + L-Alanine <=> ADP + Orthophosphate + UDP-N-acetylmuramoyl-L-alanine (R03193, EC 6.3.2.8). Catalysed by UDP-N-acetylmuramate--alanine ligase: LI66_03685.
O-Acetyl-L-homoserine <=> L-Cystathionine. O-Acetyl-L-homoserine + L-Cysteine <=> L-Cystathionine + Acetate (R03217, EC 2.5.1.48). Catalysed by cystathionine gamma-synthase: LI66_22200.
4-Trimethylammoniobutanal <=> 4-Trimethylammoniobutanoate. 4-Trimethylammoniobutanal + NAD+ + H2O <=> 4-Trimethylammoniobutanoate + NADH + H+ (R03283, EC 1.2.1.3). Catalysed by aldehyde dehydrogenase (NAD+): LI66_02935.
3-Hydroxyphenylacetate <=> 3,4-Dihydroxyphenylacetate. 3-Hydroxyphenylacetate + Oxygen + NADH + H+ <=> 3,4-Dihydroxyphenylacetate + NAD+ + H2O (R03299, EC 1.14.14.9). Catalysed by 4-hydroxyphenylacetate 3-monooxygenase: LI66_03020; flavin reductase (NADH): hpaC.
2',3'-Cyclic AMP <=> 3'-AMP. 2',3'-Cyclic AMP + H2O <=> 3'-AMP (R03537, EC 3.1.4.16). Catalysed by 2',3'-cyclic-nucleotide 2'-phosphodiesterase / 3'-nucleotidase: cpdB (LI66_02295).
3'-AMP <=> Adenosine. 3'-AMP + H2O <=> Adenosine + Orthophosphate (R01562, EC 3.1.3.6). Catalysed by 2',3'-cyclic-nucleotide 2'-phosphodiesterase / 3'-nucleotidase: cpdB; 5'/3'-nucleotidase: surE.
2',3'-Cyclic UMP <=> 3'-UMP. 2',3'-Cyclic UMP + H2O <=> 3'-UMP (R03538, EC 3.1.4.16). Catalysed by 2',3'-cyclic-nucleotide 2'-phosphodiesterase / 3'-nucleotidase: cpdB.
3'-UMP <=> Uridine. 3'-UMP + H2O <=> Uridine + Orthophosphate (R01877, EC 3.1.3.6). Catalysed by 2',3'-cyclic-nucleotide 2'-phosphodiesterase / 3'-nucleotidase: cpdB; 5'/3'-nucleotidase: surE.
Carbamate <=> Carbamoyl phosphate. ATP + Carbamate <=> ADP + Carbamoyl phosphate (R01395, EC 2.7.2.2, 6.3.5.5). Catalysed by carbamate kinase: LI66_02525, LI66_17365; carbamoyl-phosphate synthase large subunit: carB; carbamoyl-phosphate synthase small subunit: LI66_03455.
L-Selenocysteine <=> L-Alanine + Hydrogen selenide. L-Selenocysteine + Reduced acceptor <=> Hydrogen selenide + L-Alanine + Acceptor (R03599, EC 4.4.1.16). Catalysed by cysteine desulfurase / selenocysteine lyase: LI66_09375.
Hydrogen selenide <=> Selenophosphoric acid. ATP + Hydrogen selenide + H2O <=> AMP + Selenophosphoric acid + Orthophosphate (R03595, EC 2.7.9.3). Catalysed by selenide, water dikinase: LI66_08935.
Selenophosphoric acid <=> L-Selenocysteinyl-tRNA(Sec). L-Seryl-tRNA(Sec) + Selenophosphoric acid <=> L-Selenocysteinyl-tRNA(Sec) + Orthophosphate (R08219, EC 2.9.1.1). Catalysed by L-seryl-tRNA(Ser) seleniumtransferase: LI66_02435, LI66_21955.
Linoleate <=> Phosphatidylcholine. Phosphatidylcholine + H2O <=> 1-Acyl-sn-glycero-3-phosphocholine + Linoleate (R07064, EC 3.1.1.4). Catalysed by phospholipase A1/A2: LI66_00980.
Glutaminyl-tRNA <=> L-Glutamine. ATP + L-Glutamine + tRNA(Gln) <=> AMP + Diphosphate + Glutaminyl-tRNA (R03652, EC 6.1.1.18). Catalysed by glutaminyl-tRNA synthetase: LI66_06110.
Aminoacetone <=> Methylglyoxal. Aminoacetone + H2O + Oxygen <=> Methylglyoxal + Ammonia + Hydrogen peroxide (R02529, EC 1.4.3.21). Catalysed by primary-amine oxidase: tynA.
Phylloquinone <=> Phylloquinol. Phylloquinone + NADH + H+ <=> Phylloquinol + NAD+ (R03816, EC 1.6.5.2). Catalysed by NAD(P)H dehydrogenase (quinone): LI66_07845; NAD(P)H dehydrogenase (quinone): LI66_02285.
2',3'-Cyclic CMP <=> 3'-CMP. 2',3'-Cyclic CMP + H2O <=> 3'-CMP (R03929, EC 3.1.4.16). Catalysed by 2',3'-cyclic-nucleotide 2'-phosphodiesterase / 3'-nucleotidase: cpdB.
3'-CMP <=> Cytidine. 3'-CMP + H2O <=> Cytidine + Orthophosphate (R02370, EC 3.1.3.6). Catalysed by 2',3'-cyclic-nucleotide 2'-phosphodiesterase / 3'-nucleotidase: cpdB; 5'/3'-nucleotidase: surE.
3-Hydroxyisovaleryl-CoA <=> 3-Methylcrotonyl-CoA. 3-Hydroxyisovaleryl-CoA <=> 3-Methylcrotonyl-CoA + H2O (R04137, EC 4.2.1.17). Catalysed by enoyl-CoA hydratase: LI66_10270; 3-hydroxyacyl-CoA dehydrogenase / enoyl-CoA hydratase / 3-hydroxybutyryl-CoA epimerase: fadJ; 3-hydroxyacyl-CoA dehydrogenase / enoyl-CoA hydratase / 3-hydroxybutyryl-CoA epimerase / enoyl-CoA isomerase: fadB.
Globoside <=> alpha-D-Galactosyl-(1->4)-beta-D-galactosyl-(1->4)-beta-D-glucosyl-(1<->1)-ceramide. alpha-D-Galactosyl-(1->4)-beta-D-galactosyl-(1->4)-beta-D-glucosyl-(1<->1)-ceramide + N-Acetyl-D-galactosamine <=> Globoside + H2O (R04184, EC 3.2.1.52). Catalysed by hexosaminidase: LI66_02485.
alpha-D-Galactosyl-(1->4)-beta-D-galactosyl-(1->4)-beta-D-glucosyl-(1<->1)-ceramide <=> Lactosylceramide. alpha-D-Galactosyl-(1->4)-beta-D-galactosyl-(1->4)-beta-D-glucosyl-(1<->1)-ceramide + H2O <=> D-Galactose + Lactosylceramide (R03618, EC 3.2.1.22). Catalysed by alpha-galactosidase: LI66_22415.
(2S,3S)-3-Hydroxy-2-methylbutanoyl-CoA <=> 2-Methylacetoacetyl-CoA. (2S,3S)-3-Hydroxy-2-methylbutanoyl-CoA + NAD+ <=> 2-Methylacetoacetyl-CoA + NADH + H+ (R04203, EC 1.1.1.35). Catalysed by 3-hydroxyacyl-CoA dehydrogenase / enoyl-CoA hydratase / 3-hydroxybutyryl-CoA epimerase: fadJ; 3-hydroxyacyl-CoA dehydrogenase / enoyl-CoA hydratase / 3-hydroxybutyryl-CoA epimerase / enoyl-CoA isomerase: fadB.
(2S,3S)-3-Hydroxy-2-methylbutanoyl-CoA <=> 2-Methylbut-2-enoyl-CoA. (2S,3S)-3-Hydroxy-2-methylbutanoyl-CoA <=> 2-Methylbut-2-enoyl-CoA + H2O (R04204, EC 4.2.1.17). Catalysed by enoyl-CoA hydratase: LI66_10270; 3-hydroxyacyl-CoA dehydrogenase / enoyl-CoA hydratase / 3-hydroxybutyryl-CoA epimerase: fadJ; 3-hydroxyacyl-CoA dehydrogenase / enoyl-CoA hydratase / 3-hydroxybutyryl-CoA epimerase / enoyl-CoA isomerase: fadB.
N-Acetyl-D-galactosaminyl-(N-acetylneuraminyl)-D-galactosyl-D-glucosylceramide <=> GM3. N-Acetyl-D-galactosaminyl-(N-acetylneuraminyl)-D-galactosyl-D-glucosylceramide + H2O <=> GM3 + N-Acetyl-D-galactosamine (R04586, EC 3.2.1.52). Catalysed by hexosaminidase: LI66_02485.
Phenylpropanoate <=> cis-3-(Carboxy-ethyl)-3,5-cyclo-hexadiene-1,2-diol. Phenylpropanoate + Oxygen + NADH + H+ <=> cis-3-(Carboxy-ethyl)-3,5-cyclo-hexadiene-1,2-diol + NAD+ (R06782, EC 1.14.12.19). Catalysed by 3-phenylpropionate/trans-cinnamate dioxygenase ferredoxin reductase component: LI66_18670.
5-Hydroxyindoleacetaldehyde <=> 5-Hydroxyindoleacetate. 5-Hydroxyindoleacetaldehyde + NAD+ + H2O <=> 5-Hydroxyindoleacetate + H+ + NADH (R04903, EC 1.2.1.3). Catalysed by aldehyde dehydrogenase (NAD+): LI66_02935.
Se-Methyl-L-selenocysteine <=> Methaneselenol. Se-Methyl-L-selenocysteine + H2O <=> Pyruvate + Ammonia + Methaneselenol (R09366, EC 4.4.1.1). Catalysed by cystathionine gamma-lyase: LI66_09400.
L-Selenocysteine <=> L-Selenocystathionine. O-Phosphorylhomoserine + L-Selenocysteine <=> L-Selenocystathionine + Orthophosphate (R04944, EC 2.5.1.48). Catalysed by cystathionine gamma-synthase: LI66_22200.
L-Selenocystathionine <=> Selenohomocysteine. L-Selenocystathionine + H2O <=> Selenohomocysteine + Ammonia + Pyruvate (R04941, EC 4.4.1.13). Catalysed by cysteine-S-conjugate beta-lyase: LI66_18995; cysteine-S-conjugate beta-lyase: LI66_09740, LI66_19780.
Selenohomocysteine <=> L-Selenomethionine. Selenohomocysteine + 5-Methyltetrahydropteroyltri-L-glutamate <=> L-Selenomethionine + Tetrahydropteroyltri-L-glutamate (R09365, EC 2.1.1.13, 2.1.1.14). Catalysed by 5-methyltetrahydrofolate--homocysteine methyltransferase: metH; 5-methyltetrahydropteroyltriglutamate--homocysteine methyltransferase: LI66_01020, LI66_10385.
L-Selenomethionine <=> Methaneselenol. L-Selenomethionine + H2O <=> Methaneselenol + Ammonia + 2-Oxobutanoate (R04770, EC 4.4.1.1). Catalysed by cystathionine gamma-lyase: LI66_09400.
L-Selenomethionine <=> Selenomethionyl-tRNA(Met). ATP + L-Selenomethionine + tRNA(Met) <=> AMP + Diphosphate + Selenomethionyl-tRNA(Met) (R04773, EC 6.1.1.10). Catalysed by methionyl-tRNA synthetase: metG (LI66_14780).
L-Selenocysteine <=> L-Selenocystathionine. O-Succinyl-L-homoserine + L-Selenocysteine <=> L-Selenocystathionine + Succinate (R04946, EC 2.5.1.48). Catalysed by cystathionine gamma-synthase: LI66_22200.
GA2 <=> Lactosylceramide. GA2 + H2O <=> Lactosylceramide + N-Acetyl-D-galactosamine (R03492, EC 3.2.1.52). Catalysed by hexosaminidase: LI66_02485.
2',3'-Cyclic GMP <=> Guanosine 3'-phosphate. 2',3'-Cyclic GMP + H2O <=> Guanosine 3'-phosphate (R05135, EC 3.1.4.16). Catalysed by 2',3'-cyclic-nucleotide 2'-phosphodiesterase / 3'-nucleotidase: cpdB.
Guanosine 3'-phosphate <=> Guanosine. Guanosine 3'-phosphate + H2O <=> Guanosine + Orthophosphate (R02148, EC 3.1.3.6). Catalysed by 2',3'-cyclic-nucleotide 2'-phosphodiesterase / 3'-nucleotidase: cpdB; 5'/3'-nucleotidase: surE.
trans-3-Chloroacrylic acid <=> trans-3-Chloroallyl aldehyde. trans-3-Chloroallyl aldehyde + H2O <=> trans-3-Chloroacrylic acid + 2 H+ (R05237, EC 1.2.1.3). Catalysed by aldehyde dehydrogenase (NAD+): LI66_02935.
trans-3-Chloroallyl aldehyde <=> trans-3-Chloro-2-propene-1-ol. trans-3-Chloro-2-propene-1-ol + NAD+ <=> trans-3-Chloroallyl aldehyde + NADH + H+ (R05233, EC 1.1.1.1). Catalysed by alcohol dehydrogenase: LI66_22400; S-(hydroxymethyl)glutathione dehydrogenase / alcohol dehydrogenase: LI66_10525, LI66_19055; acetaldehyde dehydrogenase / alcohol dehydrogenase: LI66_12395; alcohol dehydrogenase, propanol-preferring: adhP.
cis-3-Chloroacrylic acid <=> cis-3-Chloroallyl aldehyde. cis-3-Chloroallyl aldehyde + H2O <=> cis-3-Chloroacrylic acid + 2 H+ (R05238, EC 1.2.1.3). Catalysed by aldehyde dehydrogenase (NAD+): LI66_02935.
cis-3-Chloroallyl aldehyde <=> cis-3-Chloro-2-propene-1-ol. cis-3-Chloro-2-propene-1-ol + NAD+ <=> cis-3-Chloroallyl aldehyde + NADH + H+ (R05234, EC 1.1.1.1). Catalysed by alcohol dehydrogenase: LI66_22400; S-(hydroxymethyl)glutathione dehydrogenase / alcohol dehydrogenase: LI66_10525, LI66_19055; acetaldehyde dehydrogenase / alcohol dehydrogenase: LI66_12395; alcohol dehydrogenase, propanol-preferring: adhP.
Chloroacetic acid <=> Chloroacetaldehyde. Chloroacetaldehyde + NAD+ + H2O <=> Chloroacetic acid + NADH + H+ (R05286, EC 1.2.1.3). Catalysed by aldehyde dehydrogenase (NAD+): LI66_02935.
cis-2-Chloro-4-carboxymethylenebut-2-en-1,4-olide <=> 2-Chloromaleylacetate. cis-2-Chloro-4-carboxymethylenebut-2-en-1,4-olide + H2O <=> 2-Chloromaleylacetate (R05511, EC 3.1.1.45). Catalysed by carboxymethylenebutenolidase: LI66_01025.
D-Galactarate <=> 5-Dehydro-4-deoxy-D-glucarate. D-Galactarate <=> 5-Dehydro-4-deoxy-D-glucarate + H2O (R05608, EC 4.2.1.42). Catalysed by galactarate dehydratase: garD (LI66_19725).
Reduced riboflavin <=> Riboflavin. Reduced riboflavin + NADP+ <=> Riboflavin + NADPH + H+ (R05707, EC 1.5.1.41). Catalysed by NAD(P)H-flavin reductase: fre.
D-Sorbitol <=> Sorbitol 6-phosphate. Protein N(pi)-phospho-L-histidine + D-Sorbitol <=> Protein histidine + Sorbitol 6-phosphate (R05820, EC 2.7.1.198). Catalysed by glucitol/sorbitol PTS system EIIA component: LI66_17595; glucitol/sorbitol PTS system EIIB component: srlE (LI66_17590); glucitol/sorbitol PTS system EIIC component: srlA (LI66_17585).
Sorbitol 6-phosphate <=> D-Fructose 6-phosphate. Sorbitol 6-phosphate + NAD+ <=> D-Fructose 6-phosphate + NADH + H+ (R07133, EC 1.1.1.140). Catalysed by sorbitol-6-phosphate 2-dehydrogenase: LI66_17600.
L-Allothreonine <=> Glycine. L-Allothreonine <=> Glycine + Acetaldehyde (R06171, EC 4.1.2.48). Catalysed by threonine aldolase: LI66_07335.
1-(1-Alkenyl)-sn-glycero-3-phosphoethanolamine <=> O-1-Alk-1-enyl-2-acyl-sn-glycero-3-phosphoethanolamine. O-1-Alk-1-enyl-2-acyl-sn-glycero-3-phosphoethanolamine + H2O <=> 1-(1-Alkenyl)-sn-glycero-3-phosphoethanolamine + Carboxylate (R07379, EC 3.1.1.4). Catalysed by phospholipase A1/A2: LI66_00980.
(R)-Lipoate <=> Lipoyl-AMP. ATP + (R)-Lipoate <=> Diphosphate + Lipoyl-AMP (R07770, EC 6.3.1.20). Catalysed by lipoate---protein ligase: lplA.
4-Fluoromuconolactone <=> 2-Maleylacetate. 4-Fluoromuconolactone + H2O <=> 2-Maleylacetate + Hydrofluoric acid (R08121, EC 3.1.1.45). Catalysed by carboxymethylenebutenolidase: LI66_01025.
N-Acetyl-D-galactosamine <=> N-Acetyl-D-galactosamine 6-phosphate. N-Acetyl-D-galactosamine + Protein N(pi)-phospho-L-histidine <=> N-Acetyl-D-galactosamine 6-phosphate + Protein histidine (R08366, EC 2.7.1.-). Catalysed by N-acetylgalactosamine PTS system EIIA component: LI66_19755; N-acetylgalactosamine PTS system EIIB component: LI66_19740; N-acetylgalactosamine PTS system EIIC component: LI66_19745; N-acetylgalactosamine PTS system EIID component: LI66_19750.
N-Acetyl-D-galactosamine 6-phosphate <=> D-Galactosamine 6-phosphate. N-Acetyl-D-galactosamine 6-phosphate + H2O <=> D-Galactosamine 6-phosphate + Acetate (R05168, EC 3.5.1.-). Catalysed by N-acetylgalactosamine-6-phosphate deacetylase: LI66_19760.
D-Galactosamine <=> D-Galactosamine 6-phosphate. D-Galactosamine + Protein N(pi)-phospho-L-histidine <=> D-Galactosamine 6-phosphate + Protein histidine (R08367, EC 2.7.1.-). Catalysed by N-acetylgalactosamine PTS system EIIA component: LI66_19755.
FADH2 <=> FAD. FADH2 + NAD+ <=> FAD + NADH + H+ (R09748, EC 1.5.1.36). Catalysed by flavin reductase (NADH): hpaC.
Reduced riboflavin <=> Riboflavin. Reduced riboflavin + NAD+ <=> Riboflavin + NADH + H+ (R09750, EC 1.5.1.36, 1.5.1.41). Catalysed by flavin reductase (NADH): hpaC; NAD(P)H-flavin reductase: fre.
Linamarin <=> Acetone cyanohydrin. Linamarin + H2O <=> Acetone cyanohydrin + beta-D-Glucose (R10040, EC 3.2.1.21). Catalysed by beta-glucosidase: LI66_14825.
Biotin sulfoxide <=> Biotin. Biotin sulfoxide + NADPH + H+ <=> Biotin + NADP+ + H2O (R10127, EC 1.-.-.-). Catalysed by biotin/methionine sulfoxide reductase: LI66_01145.
Propane-1,2-diol <=> Hydroxyacetone. Propane-1,2-diol + NAD+ <=> Hydroxyacetone + NADH + H+ (R10717, EC 1.1.1.6). Catalysed by glycerol dehydrogenase: gldA.
L-Allothreonine <=> L-2-Amino-3-oxobutanoic acid. L-Allothreonine + NADP+ <=> L-2-Amino-3-oxobutanoic acid + NADPH + H+ (R10851, EC 1.1.1.381). Catalysed by 3-hydroxy acid dehydrogenase / malonic semialdehyde reductase: LI66_10120.
(S)-2-Aminobutanoate <=> 2-Oxobutanoate. (S)-2-Aminobutanoate + 2-Oxoglutarate <=> 2-Oxobutanoate + L-Glutamate (R10991, EC 2.6.1.42). Catalysed by branched-chain amino acid aminotransferase: LI66_22050.
(S)-2-Aminobutanoate <=> gamma-L-Glutamyl-L-2-aminobutyrate. ATP + L-Glutamate + (S)-2-Aminobutanoate <=> ADP + Orthophosphate + gamma-L-Glutamyl-L-2-aminobutyrate (R10993, EC 6.3.2.2). Catalysed by glutamate---cysteine ligase: LI66_17500.
gamma-L-Glutamyl-L-2-aminobutyrate <=> Ophthalmate. ATP + gamma-L-Glutamyl-L-2-aminobutyrate + Glycine <=> ADP + Orthophosphate + Ophthalmate (R10994, EC 6.3.2.3). Catalysed by glutathione synthase: LI66_18745.
(R)-Lipoate <=> Enzyme N6-(lipoyl)lysine. ATP + (R)-Lipoate + [Lipoyl-carrier protein]-L-lysine <=> Protein N6-(lipoyl)lysine + AMP + Diphosphate (R11143, EC 6.3.1.20). Catalysed by lipoate---protein ligase: lplA.
H. pylori KDO2-lipid IVA <=> Stearoyl-KDO2-lipid IVA. Octadecanoyl-[acyl-carrier protein] + H. pylori KDO2-lipid IVA <=> Stearoyl-KDO2-lipid IVA + Acyl-carrier protein (R12193, EC 2.3.1.-). Catalysed by Kdo2-lipid IVA lauroyltransferase/acyltransferase: LI66_08085, LI66_11260.
Acyl-[acyl-carrier protein] <=> Acyl phosphate. Acyl-[acyl-carrier protein] + Orthophosphate <=> Acyl phosphate + Acyl-carrier protein (R12240, EC 2.3.1.274). Catalysed by phosphate acyltransferase: LI66_08265.
(R)-Lipoate <=> Lipoylprotein. ATP + (R)-Lipoate + Glycine cleavage system H <=> Lipoylprotein + AMP + Diphosphate (R12433, EC 6.3.1.20). Catalysed by lipoate---protein ligase: lplA.
Dihydrolipoate <=> Dihydrolipoyl-AMP. ATP + Dihydrolipoate <=> Dihydrolipoyl-AMP + Diphosphate (R12434). Catalysed by lipoate---protein ligase: lplA.
Daidzin <=> Daidzein. Daidzin + H2O <=> Daidzein + beta-D-Glucose (R13051, EC 3.2.1.21). Catalysed by beta-glucosidase: LI66_14825.
Acyl-[acyl-carrier protein] + Malonyl-[acyl-carrier protein] <=> 3-Oxoacyl-[acyl-carrier protein] + CO2 + Acyl-carrier protein (R02768, EC 2.3.1.179, 2.3.1.41). Catalysed by 3-oxoacyl-[acyl-carrier-protein] synthase I: LI66_15555, LI66_21380; 3-oxoacyl-[acyl-carrier-protein] synthase II: LI66_08290, LI66_21395.

## Other genes on the map
LI66_06300: hypothetical protein [K00424; EC 7.1.1.7]
LI66_22725: ATP synthase F0F1 subunit A [K02108]
LI66_22735: ATP F0F1 synthase subunit B [K02109]
LI66_22730: ATP F0F1 synthase subunit C [K02110]
LI66_22745: ATP F0F1 synthase subunit alpha [K02111; EC 7.1.2.2, 7.2.2.1]
LI66_22755: ATP synthase F0F1 subunit beta [K02112; EC 7.1.2.2, 7.2.2.1]
LI66_22740: ATP F0F1 synthase subunit delta [K02113]
atpC (LI66_22760): ATP synthase F0F1 subunit epsilon [K02114]
LI66_22750: ATP F0F1 synthase subunit gamma [K02115]
LI66_04875: cytochrome o ubiquinol oxidase subunit III [K02299]
LI66_04870: cytochrome o ubiquinol oxidase subunit IV [K02300]
LI66_04860: fucose isomerase [K02431; EC 5.1.3.29]
nagB (LI66_06100): glucosamine-6-phosphate deaminase [K02564; EC 3.5.99.6]
LI66_00715: ADP-heptose--LPS heptosyltransferase [K02841; EC 2.4.99.23]
LI66_00720: ADP-heptose--LPS heptosyltransferase [K02843; EC 2.4.99.24]
LI66_00685: glycosyl transferase family 1 [K02844; EC 2.4.1.-]
LI66_00700: O-antigen ligase [K02847; EC 2.4.99.26]
LI66_00690: glycosyl transferase family 9 [K02849; EC 2.4.99.25]
LI66_03650: cell division protein FtsI [K03587; EC 3.4.16.4]
LI66_13110: peptidoglycan synthase [K03587; EC 3.4.16.4]
LI66_23055: peptidoglycan synthetase FtsI [K03587; EC 3.4.16.4]
mtgA (LI66_20100): peptidoglycan transglycosylase [K03814; EC 2.4.99.28]
LI66_08360: NADH dehydrogenase [K03885; EC 1.6.5.9]
LI66_11145: pyridine nucleotide-disulfide oxidoreductase [K03885; EC 1.6.5.9]
mrcB (LI66_03980): bifunctional glycosyl transferase/transpeptidase [K05365; EC 2.4.99.28, 3.4.16.4]
mrcA (LI66_20945): penicillin-binding protein 1A [K05366; EC 2.4.99.28, 3.4.16.4]
LI66_16215: penicillin-binding protein 1C [K05367; EC 2.4.99.28]
LI66_05950: penicillin-binding protein 2 [K05515; EC 3.4.16.4]
LI66_05935: D-alanyl-D-alanine carboxypeptidase [K07258; EC 3.4.16.4]
LI66_07065: peptidase M15 [K07258; EC 3.4.16.4]
LI66_14380: D-alanyl-D-alanine carboxypeptidase [K07258; EC 3.4.16.4]
LI66_19965: D-alanyl-D-alanine carboxypeptidase [K07259; EC 3.4.16.4, 3.4.21.-]
LI66_22525: alpha-xylosidase [K15922; EC 3.2.1.199]
LI66_19845: hypothetical protein [K24843]
LI66_12995: hypothetical protein [K29029; EC 5.3.2.2]

## Modules complete in this genome
Valine/isoleucine biosynthesis, pyruvate => valine / 2-oxobutanoate => isoleucine (M00019)
Serine biosynthesis, glycerate-3P => serine (M00020)
Cysteine biosynthesis, serine => cysteine (M00021)
Shikimate pathway, phosphoenolpyruvate + erythrose-4P => chorismate (M00022)
Tryptophan biosynthesis, chorismate => tryptophan (M00023)
Phenylalanine biosynthesis, chorismate => phenylpyruvate => phenylalanine (M00024)
Tyrosine biosynthesis, chorismate => HPP => tyrosine (M00025)
Riboflavin biosynthesis, plants and bacteria, GTP => riboflavin/FMN/FAD (M00125)
Tetrahydrofolate biosynthesis, GTP => THF (M00126)
Fumarate reductase, prokaryotes (M00150)
C10-C20 isoprenoid biosynthesis, bacteria (M00364)
Histidine biosynthesis, PRPP => histidine (M00026)
Ornithine biosynthesis, glutamate => ornithine (M00028)
Thiamine biosynthesis, prokaryotes, AIR (+ DXP/tyrosine) => TMP/TPP (M00127)
De novo purine biosynthesis, PRPP + glutamine => IMP (M00048)
Adenine ribonucleotide biosynthesis, IMP => ADP,ATP (M00049)
Guanine ribonucleotide biosynthesis, IMP => GDP,GTP (M00050)
De novo pyrimidine biosynthesis, glutamine (+ PRPP) => UMP (M00051)
Pyrimidine ribonucleotide biosynthesis, UMP => UDP/UTP,CDP/CTP (M00052)
Deoxyribonucleotide biosynthesis, ADP/GDP/CDP/UDP => dATP/dGTP/dCTP/dUTP (M00053)
Methionine salvage pathway (M00034)
beta-Oxidation, acyl-CoA synthesis (M00086)
Polyamine biosynthesis, arginine => agmatine => putrescine => spermidine (M00133)
KDO2-lipid A biosynthesis, Raetz pathway, LpxL-LpxM type (M00060)
Glucuronate degradation, glucuronate => pyruvate + glyceraldehyde-3P (M00061)
CMP-KDO biosynthesis, ribulose-5P => CMP-KDO (M00063)
ADP-LDmanHep biosynthesis, sedoheptulose-7P => ADP-LDmanHep (M00064)
Cytochrome bd ubiquinol oxidase (M00153)
Cysteine biosynthesis, homocysteine + serine => cysteine (M00338)
Histidine degradation, histidine => N-formiminoglutamate => glutamate (M00045)
NADH:quinone oxidoreductase, prokaryotes (M00144)
Succinate dehydrogenase, prokaryotes (M00149)
Citrate cycle, first carbon oxidation, oxaloacetate => 2-oxoglutarate (M00010)
Citrate cycle, second carbon oxidation, 2-oxoglutarate => oxaloacetate (M00011)
Glyoxylate cycle (M00012)
Glycolysis, core module involving three-carbon compounds (M00002)
Gluconeogenesis, oxaloacetate => fructose-6P (M00003)
Pentose phosphate pathway (Pentose phosphate cycle) (M00004)
PRPP biosynthesis, ribose-5P => PRPP (M00005)
Pentose phosphate pathway, oxidative phase, glucose-6P => ribulose-5P (M00006)
Glycolysis (Embden-Meyerhof pathway), glucose => pyruvate (M00001)
NAD biosynthesis, aspartate => quinolinate => NAD (M00115)
Menaquinone biosynthesis, chorismate (+ polyprenyl-PP) => menaquinol (M00116)
Ubiquinone biosynthesis, prokaryotes, chorismate (+ polyprenyl-PP) => ubiquinol (M00117)
Glutathione biosynthesis, glutamate => glutathione (M00118)
Pantothenate biosynthesis, valine/L-aspartate => pantothenate (M00119)
Pentose phosphate pathway, non-oxidative phase, fructose-6P => ribose-5P (M00007)
Entner-Doudoroff pathway, glucose-6P => glyceraldehyde-3P + pyruvate (M00008)
Citrate cycle (TCA cycle, Krebs cycle) (M00009)
Proline biosynthesis, glutamate => proline (M00015)
Lysine biosynthesis, succinyl-DAP pathway, aspartate => lysine (M00016)
Methionine biosynthesis, aspartate => homoserine => methionine (M00017)
Threonine biosynthesis, aspartate => homoserine => threonine (M00018)
Coenzyme A biosynthesis, pantothenate => CoA (M00120)
Heme biosynthesis, plants and bacteria, glutamate => heme (M00121)
Biotin biosynthesis, pimeloyl-ACP/CoA => biotin (M00123)
Pyridoxal phosphate biosynthesis, erythrose-4P => pyridoxal-P (M00124)
C5 isoprenoid biosynthesis, non-mevalonate pathway (M00096)
Assimilatory sulfate reduction, sulfate => H2S (M00176)
Homoprotocatechuate degradation, homoprotocatechuate => 2-oxohept-3-enedioate (M00533)
UDP-Glc biosynthesis, Glc => UDP-Glc (M00549)
Ascorbate degradation, ascorbate => D-xylulose-5P (M00550)
Galactonate degradation, De Ley-Doudoroff pathway, galactonate => glycerate-3P (M00552)
Betaine biosynthesis, choline => betaine (M00555)
Glycine cleavage system (M00621)
Galactose degradation, Leloir pathway, galactose => alpha-D-glucose-1P (M00632)
Cytochrome o ubiquinol oxidase (M00417)
Assimilatory nitrate reduction, nitrate => ammonia (M00531)
UDP-Gal biosynthesis, Gal => UDP-Gal (M00554)
Dissimilatory nitrate reduction, nitrate => ammonia (M00530)
Trehalose biosynthesis, D-glucose-1P => trehalose (M00565)
Isoleucine biosynthesis, threonine => 2-oxobutanoate => isoleucine (M00570)
Pimeloyl-ACP biosynthesis, BioC-BioH pathway, malonyl-ACP => pimeloyl-ACP (M00572)
Galacturonate degradation, bacteria, galacturonate => pyruvate + glyceraldehyde-3P (M00631)
F-type ATPase, prokaryotes and chloroplasts (M00157)
Phosphate acetyltransferase-acetate kinase pathway, acetyl-CoA => acetate (M00579)
Leucine biosynthesis, 2-oxoisovalerate => 2-oxoisocaproate (M00432)
Fatty acid biosynthesis, initiation (M00082)
Fatty acid biosynthesis, elongation (M00083)
CAM (Crassulacean acid metabolism), dark (M00168)
Pyruvate oxidation, pyruvate => acetyl-CoA (M00307)
beta-Oxidation (M00087)
Phosphatidylethanolamine (PE) biosynthesis, PA => PS => PE (M00093)
Arginine biosynthesis, ornithine => arginine (M00844)
Siroheme biosynthesis, glutamyl-tRNA => siroheme (M00846)
Glycogen degradation, glycogen => glucose-6P (M00855)
Glycogen biosynthesis, glucose-1P => glycogen/starch (M00854)
Arginine succinyltransferase pathway, arginine => glutamate (M00879)
Lipoic acid biosynthesis, plants and bacteria, octanoyl-ACP => dihydrolipoyl-E2/H (M00881)
Molybdenum cofactor biosynthesis, GTP => molybdenum cofactor (M00880)
Phenylacetate degradation, phenylaxetate => acetyl-CoA/succinyl-CoA (M00878)
Pyrimidine deoxyribonucleotide biosynthesis, UDP => dTTP (M00938)
Pyrimidine degradation, uracil => 3-hydroxypropanoate (M00939)
Proline degradation, proline => glutamate (M00970)
UDP-GlcNAc biosynthesis, prokaryotes, Fru-6P => UDP-GlcNAc (M00909)
Aerobactin biosynthesis, lysine => aerobactin (M00918)
Thiamine salvage pathway, HMP/HET => TMP (M00899)
Ubiquinone biosynthesis, O2-independent, prokaryotes, chorismate (+ polyprenyl-PP) => ubiquinol (M00989)
UDP-MurNAc biosynthesis, Fru-6P => UDP-MurNAc (M00995)
GDP-L-Fuc biosynthesis, GDP-Man => GDP-L-Fuc (M01016)
PreQ1 biosynthesis, GTP => 7-Aminomethyl-7-deazaguanine (M00988)
UDP-GlcA/GalA biosynthesis, UDP-Glc => UDP-GlcA => UDP-GalA (M00999)
Sulfoquinovose degradation, sulfoglycolytic Embden-Meyerhof pathway, beta-sulfoquinovose => (S)-DHPS (M01049)
UDP-ManNAcA biosynthesis, UDP-GlcNAc => UDP-ManNAcA (M01014)
dTDP-D-Fuc4NAc biosynthesis, Glc-1P => dTDP-D-Fuc4NAc (M01025)
GDP-Man biosynthesis, Fru-6P => GDP-Man (M01000)

## Related pathways
Glycolysis / Gluconeogenesis; Citrate cycle (TCA cycle); Pentose phosphate pathway; Pentose and glucuronate interconversions; Fructose and mannose metabolism; Galactose metabolism; Ascorbate and aldarate metabolism; Fatty acid biosynthesis; Fatty acid degradation; Ubiquinone and other terpenoid-quinone biosynthesis; Oxidative phosphorylation; Arginine biosynthesis; Purine metabolism; Pyrimidine metabolism; Alanine, aspartate and glutamate metabolism; Glycine, serine and threonine metabolism; Monobactam biosynthesis; Cysteine and methionine metabolism; Valine, leucine and isoleucine degradation; Valine, leucine and isoleucine biosynthesis; Lysine biosynthesis; Lysine degradation; Arginine and proline metabolism; Carbapenem biosynthesis; Histidine metabolism; Tyrosine metabolism; Phenylalanine metabolism; Chlorocyclohexane and chlorobenzene degradation; Benzoate degradation; Fluorobenzoate degradation; Tryptophan metabolism; Phenylalanine, tyrosine and tryptophan biosynthesis; Novobiocin biosynthesis; beta-Alanine metabolism; Taurine and hypotaurine metabolism; Phosphonate and phosphinate metabolism; Selenocompound metabolism; Cyanoamino acid metabolism; D-Amino acid metabolism; Glutathione metabolism; Starch and sucrose metabolism; Other glycan degradation; Amino sugar and nucleotide sugar metabolism; Streptomycin biosynthesis; Polyketide sugar unit biosynthesis; Acarbose and validamycin biosynthesis; Lipopolysaccharide biosynthesis; O-Antigen nucleotide sugar biosynthesis; O-Antigen repeat unit biosynthesis; Exopolysaccharide biosynthesis; Peptidoglycan biosynthesis; Teichoic acid biosynthesis; Glycerolipid metabolism; Inositol phosphate metabolism; Glycerophospholipid metabolism; Ether lipid metabolism; alpha-Linolenic acid metabolism; Sphingolipid metabolism; Pyruvate metabolism; Toluene degradation; Chloroalkane and chloroalkene degradation; Naphthalene degradation; Aminobenzoate degradation; Glyoxylate and dicarboxylate metabolism; Nitrotoluene degradation; Propanoate metabolism; Butanoate metabolism; C5-Branched dibasic acid metabolism; One carbon pool by folate; Methane metabolism; Thiamine metabolism; Riboflavin metabolism; Vitamin B6 metabolism; Nicotinate and nicotinamide metabolism; Pantothenate and CoA biosynthesis; Biotin metabolism; Lipoic acid metabolism; Folate biosynthesis; Porphyrin metabolism; Terpenoid backbone biosynthesis; Pinene, camphor and geraniol degradation; Nitrogen metabolism; Sulfur metabolism; Caprolactam degradation; Degradation of flavonoids; Biosynthesis of various other secondary metabolites; Biosynthesis of various plant secondary metabolites; Biosynthesis of unsaturated fatty acids; Biosynthesis of siderophore group nonribosomal peptides
